A KEGG organism pathway
Organism: Francisella tularensis subsp. holarctica LVS (Prokaryotes > Bacteria > other Gammaproteobacteria > Francisella)
Projected from a reference pathway through KEGG orthologs, so not all of it need apply to this organism.

Reaction sequence 1:
Step 1: L-Aspartate => Iminoaspartate. L-Aspartate + Oxygen <=> Iminoaspartate + Hydrogen peroxide (R00481, EC 1.4.3.16). Catalysed by L-aspartate oxidase: FTL_1388.
Step 2: Iminoaspartate => Quinolinate. Quinolinate + 2 H2O + Orthophosphate <=> Iminoaspartate + Glycerone phosphate (R04292, EC 2.5.1.72). Catalysed by quinolinate synthase: FTL_1390.
Step 3: Quinolinate => Nicotinate D-ribonucleotide. Nicotinate D-ribonucleotide + Diphosphate + CO2 <=> Quinolinate + 5-Phospho-alpha-D-ribose 1-diphosphate (R03348, EC 2.4.2.19). Catalysed by nicotinate-nucleotide pyrophosphorylase (carboxylating): FTL_1389.
Step 4: Nicotinate D-ribonucleotide <=> Deamino-NAD+. ATP + Nicotinate D-ribonucleotide <=> Diphosphate + Deamino-NAD+ (R03005, EC 2.7.7.1). Catalysed by bifunctional NMN adenylyltransferase/nudix hydrolase: FTL_0452.
Step 5: Deamino-NAD+ => NAD+. ATP + Deamino-NAD+ + Ammonia <=> AMP + Diphosphate + NAD+ (R00189, EC 6.3.1.5). Catalysed by NAD+ synthase: FTL_0685.

Further reactions:
- Nicotinate D-ribonucleoside <=> Nicotinate. Nicotinate D-ribonucleoside + Orthophosphate <=> Nicotinate + alpha-D-Ribose 1-phosphate + H+ (R02295, EC 2.4.2.1). Catalysed by purine-nucleoside phosphorylase: FTL_1461.
- Nicotinamide D-ribonucleotide <=> NAD+. ATP + Nicotinamide D-ribonucleotide <=> Diphosphate + NAD+ (R00137, EC 2.7.7.1). Catalysed by bifunctional NMN adenylyltransferase/nudix hydrolase: FTL_0452.
- NAD+ => NADP+. ATP + NAD+ <=> ADP + NADP+ (R00104, EC 2.7.1.23). Catalysed by NAD+ kinase: FTL_0626.
- NAD+ <=> NADP+. NADPH + NAD+ <=> NADP+ + NADH (R00112, EC 1.6.1.1). Catalysed by NAD(P) transhydrogenase: FTL_0960.
- Nicotinamide D-ribonucleotide <=> Nicotinamide. Nicotinamide D-ribonucleotide + Diphosphate <=> Nicotinamide + 5-Phospho-alpha-D-ribose 1-diphosphate (R01271, EC 2.4.2.12). Catalysed by nicotinamide phosphoribosyltransferase: FTL_0579.
- Nicotinamide-beta-riboside <=> Nicotinamide. Nicotinamide-beta-riboside + Orthophosphate <=> Nicotinamide + alpha-D-Ribose 1-phosphate (R02294, EC 2.4.2.1). Catalysed by purine-nucleoside phosphorylase: FTL_1461.

Name of this pathway: Nicotinate and nicotinamide metabolism - Francisella tularensis subsp. holarctica LVS
KEGG pathway ftl00760
Class: Metabolism > Metabolism of cofactors and vitamins
